target_model_Cluster07_nrps (kaist-sbml/gem): Murein Biosynthesis
Organism: an organism or community that the file does not name
10 reactions and 7 genes.

1. murein D,D-carboxypeptidase (murein5p3p) (MDDCP5)
   two linked disacharide pentapeptide and tripeptide murein units (uncrosslinked, middle of chain) + H2O → D-Alanine + two linked disacharide tetrapeptide and tripeptide murein units (uncrosslinked, middle of chain)  (cytoplasm)
   Genes: XNR_RS16995 or XNR_RS19415

2. murein polymerizing transglycosylase (MPTG)
   2 Undecaprenyl-diphospho-N-acetylmuramoyl-(N-acetylglucosamine)-L-ala-D-glu-meso-2,6-diaminopimeloyl-D-ala-D-ala → 2 H+ + two linked disacharide pentapeptide murein units (uncrosslinked, middle of chain) + 2 Undecaprenyl diphosphate  (cytoplasm)
   Genes: XNR_RS15065 or XNR_RS07420 or XNR_RS14840 or XNR_RS06375

3. murein crosslinking transpeptidase 1A:(A2pm->D-ala) (MCTP1A)
   two linked disacharide pentapeptide murein units (uncrosslinked, middle of chain) → D-Alanine + two disacharide linked murein units, pentapeptide crosslinked tetrapeptide (A2pm->D-ala) (middle of chain)  (cytoplasm)
   Genes: XNR_RS15065 or XNR_RS07420 or XNR_RS21480

4. murein D,D-carboxypeptidase (murein5px4p) (MDDCP1)
   H2O + two disacharide linked murein units, pentapeptide crosslinked tetrapeptide (A2pm->D-ala) (middle of chain) → D-Alanine + two disacharide linked murein units, tetrapeptide corsslinked tetrapeptide (A2pm->D-ala) (middle of chain)  (cytoplasm)
   Genes: XNR_RS16995 or XNR_RS19415

5. murein crosslinking transpeptidase 1B:(A2pm->A2pm) (MCTP1B)
   two linked disacharide pentapeptide murein units (uncrosslinked, middle of chain) → D-Alanyl-D-alanine + two disacharide linked murein units, pentapeptide corsslinked tripeptide (A2pm->A2pm) (middle of chain)  (cytoplasm)
   Genes: XNR_RS15065 or XNR_RS07420

6. murein D,D-carboxypeptidase (murein5p5p) (MDDCP3)
   two linked disacharide pentapeptide murein units (uncrosslinked, middle of chain) + H2O → D-Alanine + two linked disacharide pentapeptide and tetrapeptide murein units (uncrosslinked, middle of chain)  (cytoplasm)
   Genes: XNR_RS16995 or XNR_RS19415

7. murein D,D-carboxypeptidase (murein5p4p) (MDDCP4)
   two linked disacharide pentapeptide and tetrapeptide murein units (uncrosslinked, middle of chain) + H2O → two linked disacharide tetrapeptide murein units (uncrosslinked, middle of chain) + D-Alanine  (cytoplasm)
   Genes: XNR_RS16995 or XNR_RS19415

8. murein polymerizing transglycosylase 2 (three linked units) (MPTG2)
   two linked disacharide pentapeptide murein units (uncrosslinked, middle of chain) + Undecaprenyl-diphospho-N-acetylmuramoyl-(N-acetylglucosamine)-L-ala-D-glu-meso-2,6-diaminopimeloyl-D-ala-D-ala → H+ + Undecaprenyl diphosphate + three linked disacharide pentapeptide murein units (uncrosslinked, middle of chain)  (cytoplasm)
   Genes: XNR_RS15065 or XNR_RS07420 or XNR_RS14840 or XNR_RS06375

9. murein crosslinking transpeptidase 1A:(A2pm->D-ala) (MCTP2A)
   three linked disacharide pentapeptide murein units (uncrosslinked, middle of chain) → 2 D-Alanine + three disacharide linked murein units (pentapeptide crosslinked tetrapeptide (A2pm->D-ala) tetrapeptide corsslinked tetrapeptide (A2pm->D-ala)) (middle of chain)  (cytoplasm)
   Genes: XNR_RS15065 or XNR_RS07420 or XNR_RS21480

10. murein D,D-carboxypeptidase (murein5px4px4p) (MDDCP2)
   H2O + three disacharide linked murein units (pentapeptide crosslinked tetrapeptide (A2pm->D-ala) tetrapeptide corsslinked tetrapeptide (A2pm->D-ala)) (middle of chain) → D-Alanine + three disacharide linked murein units (tetrapeptide crosslinked tetrapeptide (A2pm->D-ala) & tetrapeptide corsslinked tetrapeptide (A2pm->D-ala)) (middle of chain)  (cytoplasm)
   Genes: XNR_RS16995 or XNR_RS19415